A KEGG organism pathway
Organism: Candidatus Profftella armatura (Diaphorina cf. continua) (Prokaryotes > Bacteria > Betaproteobacteria > Profftella)
The steps and any description are KEGG's general ones. This genome's genes are matched to them by orthology.
Only part of this genome's gene assignments is listed here.

[Reaction sequence 1]
(1) Octanoyl-[acp] => [Lipoyl-carrier protein E2]-N6-octanoyl-L-lysine. Octanoyl-[acp] + Lipoyl-carrier protein E2 <=> [Lipoyl-carrier protein E2]-N6-octanoyl-L-lysine + Acyl-carrier protein (R12427, EC 2.3.1.181). Catalysed by lipoyl(octanoyl) transferase: lipB (PADco_2220).
(2) [Lipoyl-carrier protein E2]-N6-octanoyl-L-lysine => Enzyme N6-(dihydrolipoyl)lysine. [Lipoyl-carrier protein E2]-N6-octanoyl-L-lysine + [Fe-S] cluster scaffold protein carrying a [4Fe-4S]2+ cluster + 2 S-Adenosyl-L-methionine + 2 Reduced [2Fe-2S] ferredoxin + 8 H+ <=> Enzyme N6-(dihydrolipoyl)lysine + [Fe-S] cluster scaffold protein + 2 Hydrogen sulfide + 4 Fe2+ + 2 L-Methionine + 2 5'-Deoxyadenosine + 2 Oxidized [2Fe-2S] ferredoxin (R12423, EC 2.8.1.8). Catalysed by lipoyl synthase: lipA (PADco_2210).
(3) From the substrate of step 1: Octanoyl-[acp] => [Glycine cleavage system H]-N6-octanoyl-L-lysine. Octanoyl-[acp] + Glycine cleavage system H <=> [Glycine cleavage system H]-N6-octanoyl-L-lysine + Acyl-carrier protein (R12428, EC 2.3.1.181). Catalysed by lipoyl(octanoyl) transferase: lipB.
(4) [Glycine cleavage system H]-N6-octanoyl-L-lysine => Dihydrolipoylprotein. [Glycine cleavage system H]-N6-octanoyl-L-lysine + [Fe-S] cluster scaffold protein carrying a [4Fe-4S]2+ cluster + 2 S-Adenosyl-L-methionine + 2 Reduced [2Fe-2S] ferredoxin + 8 H+ <=> Dihydrolipoylprotein + [Fe-S] cluster scaffold protein + 2 Hydrogen sulfide + 4 Fe2+ + 2 L-Methionine + 2 5'-Deoxyadenosine + 2 Oxidized [2Fe-2S] ferredoxin (R12424, EC 2.8.1.8). Catalysed by lipoyl synthase: lipA.

[Reaction sequence 2 (genes listed for only part of it)]
(1) UMP <=> UDP. ATP + UMP <=> ADP + UDP (R00158, EC 2.7.4.22). Catalysed by uridylate kinase: pyrH (PADco_3170).
(2) UDP <=> UTP. ATP + UDP <=> ADP + UTP (R00156, EC 2.7.4.6). Catalysed by nucleoside-diphosphate kinase: ndk (PADco_0840).
(3) UTP => CTP. Reaction R00571 or R00573.
(4) CTP <=> CDP. ATP + CDP <=> ADP + CTP (R00570, EC 2.7.4.6). Catalysed by nucleoside-diphosphate kinase: ndk.

[Reaction sequence 3 (genes listed for only part of it)]
(1) Tetrahydrofolate => 5,10-Methylenetetrahydrofolate. 5,10-Methylenetetrahydrofolate + Glycine + H2O <=> Tetrahydrofolate + L-Serine (R00945, EC 2.1.2.1). Catalysed by glycine hydroxymethyltransferase: glyA (PADco_3040).
(2) 5,10-Methylenetetrahydrofolate <=> 5,10-Methenyltetrahydrofolate. 5,10-Methylenetetrahydrofolate + NADP+ <=> 5,10-Methenyltetrahydrofolate + NADPH (R01220, EC 1.5.1.5). Catalysed by methylenetetrahydrofolate dehydrogenase (NADP+) / methenyltetrahydrofolate cyclohydrolase: folD (PADco_1420).
(3) 5,10-Methenyltetrahydrofolate <=> 10-Formyltetrahydrofolate. 5,10-Methenyltetrahydrofolate + H2O <=> 10-Formyltetrahydrofolate + H+ (R01655, EC 3.5.4.9). Catalysed by methylenetetrahydrofolate dehydrogenase (NADP+) / methenyltetrahydrofolate cyclohydrolase: folD.
(4) 10-Formyltetrahydrofolate => Tetrahydrofolate. Reaction R00943.

[Reaction sequence 4 (genes listed for only part of it)]
(1) Pimeloyl-[acyl-carrier protein] => 8-Amino-7-oxononanoate. Reaction R10124.
(2) New starting compound: Pimeloyl-CoA => 8-Amino-7-oxononanoate. Reaction R03210.
(3) 8-Amino-7-oxononanoate => 7,8-Diaminononanoate. S-Adenosyl-L-methionine + 8-Amino-7-oxononanoate <=> S-Adenosyl-4-methylthio-2-oxobutanoate + 7,8-Diaminononanoate (R03231, EC 2.6.1.62). Catalysed by adenosylmethionine---8-amino-7-oxononanoate aminotransferase: bioA (PADco_2610).
(4) 7,8-Diaminononanoate => Dethiobiotin. ATP + 7,8-Diaminononanoate + CO2 <=> ADP + Orthophosphate + Dethiobiotin (R03182, EC 6.3.3.3). Catalysed by dethiobiotin synthetase: bioD (PADco_0920).
(5) Dethiobiotin => Biotin. Dethiobiotin + Sulfur donor + 2 S-Adenosyl-L-methionine + 2 e- + 2 H+ <=> Biotin + 2 L-Methionine + 2 5'-Deoxyadenosine (R01078, EC 2.8.1.6). Catalysed by biotin synthase: bioB (PADco_2620).

[Reaction sequence 5 (genes listed for only part of it)]
(1) IMP => N6-(1,2-Dicarboxyethyl)-AMP. Reaction R01135.
(2) N6-(1,2-Dicarboxyethyl)-AMP => AMP. Reaction R01083.
(3) AMP => ADP. ATP + AMP <=> 2 ADP (R00127, EC 2.7.4.3). Catalysed by adenylate kinase: adk (PADco_2360).
(4) ADP => ATP. ATP + NDP <=> ADP + Nucleoside triphosphate (R00331, EC 2.7.4.6). Catalysed by nucleoside-diphosphate kinase: ndk.

[Further reactions]
- L-Glutamate => L-Glutamyl-tRNA(Glu). tRNA(Glu) + L-Glutamate + ATP <=> L-Glutamyl-tRNA(Glu) + Diphosphate + AMP (R05578, EC 6.1.1.17). Catalysed by glutamyl-tRNA synthetase: gltX (PADco_1460).
- Malonyl-[acyl-carrier protein] => Malonyl-[acp] methyl ester. S-Adenosyl-L-methionine + Malonyl-[acyl-carrier protein] <=> S-Adenosyl-L-homocysteine + Malonyl-[acp] methyl ester (R09543, EC 2.1.1.197). Catalysed by malonyl-CoA O-methyltransferase: bioC (PADco_1550).
- GTP => 2,5-Diamino-6-(5-phospho-D-ribosylamino)pyrimidin-4(3H)-one. GTP + 4 H2O <=> Formate + 2,5-Diamino-6-(5-phospho-D-ribosylamino)pyrimidin-4(3H)-one + 2 Orthophosphate (R00425, EC 3.5.4.25). Catalysed by GTP cyclohydrolase II: ribA (PADco_3210); 3,4-dihydroxy 2-butanone 4-phosphate synthase / GTP cyclohydrolase II: ribB (PADco_1690).
- 2,5-Diamino-6-(5-phospho-D-ribosylamino)pyrimidin-4(3H)-one => 5-Amino-6-(5'-phosphoribosylamino)uracil. 2,5-Diamino-6-(5-phospho-D-ribosylamino)pyrimidin-4(3H)-one + H2O <=> 5-Amino-6-(5'-phosphoribosylamino)uracil + Ammonia (R03459, EC 3.5.4.26). Catalysed by diaminohydroxyphosphoribosylaminopyrimidine deaminase / 5-amino-6-(5-phosphoribosylamino)uracil reductase: ribD (PADco_2600).
- 5-Amino-6-(5'-phosphoribosylamino)uracil => 5-Amino-6-(5'-phospho-D-ribitylamino)uracil. 5-Amino-6-(5'-phospho-D-ribitylamino)uracil + NADP+ <=> 5-Amino-6-(5'-phosphoribosylamino)uracil + NADPH + H+ (R03458, EC 1.1.1.193). Catalysed by diaminohydroxyphosphoribosylaminopyrimidine deaminase / 5-amino-6-(5-phosphoribosylamino)uracil reductase: ribD.
- D-Ribulose 5-phosphate => L-3,4-Dihydroxybutan-2-one 4-phosphate. D-Ribulose 5-phosphate <=> L-3,4-Dihydroxybutan-2-one 4-phosphate + Formate (R07281, EC 4.1.99.12). Catalysed by 3,4-dihydroxy 2-butanone 4-phosphate synthase / GTP cyclohydrolase II: ribB.
- 5-Amino-6-(1-D-ribitylamino)uracil + L-3,4-Dihydroxybutan-2-one 4-phosphate => 6,7-Dimethyl-8-(D-ribityl)lumazine. 5-Amino-6-(1-D-ribitylamino)uracil + L-3,4-Dihydroxybutan-2-one 4-phosphate <=> 6,7-Dimethyl-8-(D-ribityl)lumazine + 2 H2O + Orthophosphate (R04457, EC 2.5.1.78). Catalysed by 6,7-dimethyl-8-ribityllumazine synthase: ribH (PADco_1700).
- 8-Amino-7-(carboxyamino)nonanoate => Dethiobiotin. 8-Amino-7-(carboxyamino)nonanoate + ATP <=> Dethiobiotin + ADP + Orthophosphate (R12934, EC 6.3.3.3). Catalysed by dethiobiotin synthetase: bioD.
- Enzyme N6-(dihydrolipoyl)lysine <=> Enzyme N6-(lipoyl)lysine. Enzyme N6-(dihydrolipoyl)lysine + NAD+ <=> Enzyme N6-(lipoyl)lysine + NADH + H+ (R07618, EC 1.8.1.4). Catalysed by dihydrolipoyl dehydrogenase: odhL (PADco_0820), lpdA (PADco_1740).
- L-Methionine => S-Adenosyl-L-methionine. Orthophosphate + Diphosphate + S-Adenosyl-L-methionine <=> ATP + L-Methionine + H2O (R00177, EC 2.5.1.6). Catalysed by S-adenosylmethionine synthetase: metK (PADco_3550).
- L-Cysteine => [Enzyme]-S-sulfanylcysteine. [Enzyme]-cysteine + L-Cysteine <=> [Enzyme]-S-sulfanylcysteine + L-Alanine (R07460, EC 2.8.1.7). Catalysed by cysteine desulfurase: iscS (PADco_0020).

The pathway described above: Biosynthesis of cofactors - Candidatus Profftella armatura (Diaphorina cf. continua)
KEGG pathway parm01240
Class: Pathway map

[Modules complete in this genome]
- Lipoic acid biosynthesis, plants and bacteria, octanoyl-ACP => dihydrolipoyl-E2/H (M00881)
